Inorganic polyphosphates metabolism in an organism or community that the file does not name
Subsystem of 1018 (emmaatlls/git_repository_emma), a genome-scale metabolic model of an organism or community that the file does not name. It holds 3 reactions and 2 genes.
The model file names no subsystems; reactions are grouped by the subsystem or pathway that their identifiers have in BiGG, VMH, KEGG or MetaCyc, so a group may be only a fragment of its pathway.

1. Inorganic diphosphatase (IDPh_1)
   H2O + Diphosphate -> 2 Phosphate + H+  (cytosol)
   Genes: ALHEKM_03813

2. Polyphosphate utilization  GDP dependent (PPK50_B)
   47 GDP + Polyphosphate 50 -> 47 GTP + Inorganic triphosphate  (cytosol)
   Genes: ALHEKM_03978

3. Polyphosphate kinase  PolyP synthesis (PPK50r)
   47 ATP + Inorganic triphosphate <-> 47 ADP + Polyphosphate 50  (cytosol)
   Genes: ALHEKM_03978